One subsystem of Aliivibrio_sp_A21_bc65_testmultiplegenomes (TheMEMOLab/SalmonMicrobialGenomeAtlas_SMGA), a genome-scale metabolic model of an organism or community that the file does not name: 22 reactions and 10 genes.

reaction | equation | compartment | EC | gene rule | PMID
Carbamoyl-Phosphate Synthase (Glutamine-Hydrolysing) | 2 ATP + L-glutamine + Water + Bicarbonate -> 2 ADP + Carbamoyl phosphate + L-glutamate + 2 proton + hydrogenphosphate | cytosol | 6.3.5.5 | Aliivibrio_sp._A21_bc65__testmultiplegenomes.RAST.CDS.1684 and Aliivibrio_sp._A21_bc65__testmultiplegenomes.RAST.CDS.1683 | -
aspartate carbamoyltransferase | L-aspartate + Carbamoyl phosphate -> N-Carbamoyl-L-aspartate + proton + hydrogenphosphate | cytosol | 2.1.3.2 | Aliivibrio_sp._A21_bc65__testmultiplegenomes.RAST.CDS.1786 or Aliivibrio_sp._A21_bc65__testmultiplegenomes.RAST.CDS.1787 | -
Dihydroorotase | (S)-dihydroorotate + Water <-> N-Carbamoyl-L-aspartate + proton | cytosol | 3.5.2.3 | Aliivibrio_sp._A21_bc65__testmultiplegenomes.RAST.CDS.2974 | -
CTP Synthase (Glutamine) | ATP + L-glutamine + Water + UTP -> ADP + CTP + L-glutamate + 2 proton + hydrogenphosphate | cytosol | 6.3.4.2 | Aliivibrio_sp._A21_bc65__testmultiplegenomes.RAST.CDS.2736 | -
dihydoorotic acid dehydrogenase (quinone8) | (S)-dihydroorotate + Ubiquinone-8 -> Orotate + Ubiquinol-8 | cytosol | - | Aliivibrio_sp._A21_bc65__testmultiplegenomes.RAST.CDS.797 | -
Orotidine-5-phosphate pyrophosphate phosphoribosyltransferase | Orotate + 5-Phospho-alpha-D-ribose 1-diphosphate -> Orotidine 5-phosphate + Diphosphate | cytosol | - | Aliivibrio_sp._A21_bc65__testmultiplegenomes.RAST.CDS.2121 | -
Orotidine-5-Phosphate Decarboxylase | proton + Orotidine 5-phosphate -> Carbon dioxide + UMP | cytosol | 4.1.1.23 | Aliivibrio_sp._A21_bc65__testmultiplegenomes.RAST.CDS.235 | -
dihydroorotic acid (menaquinone-8) | (S)-dihydroorotate + Menaquinone 8 -> Menaquinol 8 + Orotate | cytosol | - | Aliivibrio_sp._A21_bc65__testmultiplegenomes.RAST.CDS.797 | -
Uridine Kinase (ATP:Uridine) | ATP + Uridine -> ADP + proton + UMP | cytosol | 2.7.1.213, 2.7.1.48 | Aliivibrio_sp._A21_bc65__testmultiplegenomes.RAST.CDS.238 | -
cytidine kinase (dCTP:Cytidine) | Cytidine + dCTP -> CMP + dCDP + proton | cytosol | - | Aliivibrio_sp._A21_bc65__testmultiplegenomes.RAST.CDS.238 | -
cytidine kinase (dUTP:Cytidine) | Cytidine + dUTP -> CMP + dUDP + proton | cytosol | - | Aliivibrio_sp._A21_bc65__testmultiplegenomes.RAST.CDS.238 | -
cytidine kinase (dATP:Cytidine) | Cytidine + dATP -> CMP + dADP + proton | cytosol | - | Aliivibrio_sp._A21_bc65__testmultiplegenomes.RAST.CDS.238 | -
cytidine kinase (dGTP:Cytidine) | Cytidine + dGTP -> CMP + dGDP + proton | cytosol | - | Aliivibrio_sp._A21_bc65__testmultiplegenomes.RAST.CDS.238 | -
cytidine kinase (dTTP:Cytidine) | Cytidine + dTTP -> CMP + dTDP + proton | cytosol | - | Aliivibrio_sp._A21_bc65__testmultiplegenomes.RAST.CDS.238 | -
uridine kinase (GTP:Uridine) | GTP + Uridine -> GDP + proton + UMP | cytosol | 2.7.1.48 | Aliivibrio_sp._A21_bc65__testmultiplegenomes.RAST.CDS.238 | -
uridine kinase (ITP:Uridine) | ITP(3-) + Uridine -> proton + IDP(3-) + UMP | cytosol | 2.7.1.48 | Aliivibrio_sp._A21_bc65__testmultiplegenomes.RAST.CDS.238 | -
uridine kinase (UTP:Uridine) | Uridine + UTP -> proton + UDP + UMP | cytosol | - | Aliivibrio_sp._A21_bc65__testmultiplegenomes.RAST.CDS.238 | -
uridine kinase (dCTP:Uridine) | dCTP + Uridine -> dCDP + proton + UMP | cytosol | - | Aliivibrio_sp._A21_bc65__testmultiplegenomes.RAST.CDS.238 | -
uridine kinase (dUTP:Uridine) | dUTP + Uridine -> dUDP + proton + UMP | cytosol | - | Aliivibrio_sp._A21_bc65__testmultiplegenomes.RAST.CDS.238 | -
uridine kinase (dATP:Uridine) | dATP + Uridine -> dADP + proton + UMP | cytosol | - | Aliivibrio_sp._A21_bc65__testmultiplegenomes.RAST.CDS.238 | -
uridine kinase (dGTP:Uridine) | dGTP + Uridine -> dGDP + proton + UMP | cytosol | - | Aliivibrio_sp._A21_bc65__testmultiplegenomes.RAST.CDS.238 | -
uridine kinase (dTTP:Uridine) | dTTP + Uridine -> dTDP + proton + UMP | cytosol | - | Aliivibrio_sp._A21_bc65__testmultiplegenomes.RAST.CDS.238 | -

Subsystem: Pyrimidine synthesis